EMBL GEMs Kytococcus sedentarius DSM 20547: Lipids
Organism: Kytococcus sedentarius DSM 20547
6 reactions and 6 genes.
The model file names no subsystems; reactions are grouped by the subsystem or pathway that their identifiers have in BiGG, VMH, KEGG or MetaCyc, so a group may be only a fragment of its pathway.

reaction | equation | compartment | EC | gene rule | PMID
Acetyl CoA C acyltransferase  decanoyl CoA | Acetyl-CoA + Decanoyl CoA ⇌ 3-Oxododecanoyl-CoA + CoA | cytosol | 2.3.1.16 | WP_012802186.1 | -
Acetyl CoA C acyltransferase  dodecanoyl CoA | Acetyl-CoA + Dodecanoyl CoA n C120CoA ⇌ 3-Oxotetradecanoyl-CoA + CoA | cytosol | - | WP_012802186.1 | -
Acyl CoA dehydrogenase  2 methylbutnoyl CoA | O2 + 2 2-Methylbutanoyl-CoA → 2 H2O + 2 Trans-2-Methylbut-2-enoyl-CoA | cytosol | 1.3.99.2 | WP_012802290.1 | -
Acyl CoA dehydrogenase  decanoyl CoA | NAD+ + Decanoyl CoA ⇌ Trans-Dec-2-enoyl-CoA + H+ + NADH | cytosol | 1.1.1, 1.3.99.3 | WP_012802313.1 or WP_015780107.1 | -
Acyl CoA dehydrogenase  dodecanoyl CoA | NAD+ + Dodecanoyl CoA n C120CoA ⇌ H+ + NADH + Trans Dodec 2 enoyl CoA | cytosol | - | WP_012802313.1 or WP_015780107.1 | -
B-ketoacyl synthetase (n-C14:0) | Acetyl-CoA + 17 H+ + 6 Malonyl-CoA + 12 NADPH → 6 CO2 + 7 CoA + 5 H2O + 12 NADP+ + Tetradecanoate (n-C14:0) | cytosol | 2.3.1.41 | WP_012802190.1 and WP_015779182.1 | -

Genes: WP_012802186.1, WP_012802290.1, WP_012802313.1, WP_015780107.1, WP_012802190.1, WP_015779182.1